One subsystem of AGORA2 Bacillus cereus BAG2O 2, a genome-scale metabolic model of Bacillus cereus BAG2O 2, version 2.01: 11 reactions and 9 genes.

- H2O + 1D-myo-inositol 1-phosphate(2-) → myo-inositol + phosphate in the cytosol. Myo-Inositol 1-Phosphatase (EC 3.1.3.25), encoded by ICQ_RS18630.
- myo-inositol + NAD+ → 2-Inosose + H+ + NADH in the cytosol. inositol 2 dehydrogenase (EC 1.1.1.18), encoded by WP_016514178.1.
- 2-Inosose → D-2,3-Diketo 4-deoxy-epi-inositol + H2O in the cytosol. 2-Inosose dehydratase (EC 4.2.1.44), encoded by ICQ_RS28405.
- D-2,3-Diketo 4-deoxy-epi-inositol + H2O → 2-deoxy-5-keto-D-gluconic acid + H+ in the cytosol. D-2,3-Diketo 4-deoxy-epi-inositol dehydratase (EC 3.7.1), encoded by ICQ_RS28400.
- 5-Deoxy glucuronic acid ⇌ 2-deoxy-5-keto-D-gluconic acid in the cytosol. 5-deoxy-glucuronate isomerase (EC 5.3.1.-) (EC 5.3.1.30), encoded by ICQ_RS28415 or WP_000900815.1.
- ATP + 2-deoxy-5-keto-D-gluconic acid → ADP + 6-phosphonato-5-dehydro-2-deoxy-D-gluconate(3-) + H+ in the cytosol. 2-Deoxy-5-Keto-D-gluconate kinase (EC 2.7.1.92), encoded by ICQ_RS28390 and (WP_000900815.1 or ICQ_RS28415).
- 6-phosphonato-5-dehydro-2-deoxy-D-gluconate(3-) → Dihydroxyacetone phosphate + 3-oxopropanoate in the cytosol. 2-Deoxy-5-keto-D-gluconate 6-phosphate aldolase (EC 4.1.2.29), encoded by ICQ_RS28410.
- D-2,3-Diketo 4-deoxy-epi-inositol + H2O → 5-Deoxy glucuronic acid + H+ in the cytosol. D-2,3-Dikety 4-deoxy-epi-inisitol dehydratase (EC 3.7.1.22), encoded by ICQ_RS28400.
- H2O + 1D-myo-inositol 3-phosphate(2-) → myo-inositol + phosphate in the cytosol. Myo-Inositol 3-Phosphatase (EC 3.1.3.25), encoded by ICQ_RS18630.
- H2O + 1D-myo-inositol 4-phosphate(2-) → myo-inositol + phosphate in the cytosol. Myo-Inositol 4-Phosphatase (EC 3.1.3.25), encoded by ICQ_RS18630.
- ATP + 1-phosphatidyl-1D-myo-inositol 4-phosphate(3-) ⇌ ADP + H+ + phosphatidylinositol 4,5-bisphosphate in the cytosol. ATP:1-phosphatidyl-1D-myo-inositol-4-phosphate 5-phosphotransferase, encoded by WP_000836652.1.

Subsystem: Inositol phosphate metabolism